Sulfur metabolism in Streptococcus mutans TCI 249
Subsystem of AGORA2 Streptococcus mutans TCI 249, a genome-scale metabolic model of Streptococcus mutans TCI 249, version 2.01. It holds 7 reactions and 10 genes.

reaction | equation | compartment | EC | gene rule | PMID
ACOASL: S-Alkyl-L-cysteine S-oxide alkyl-sulfenate-lyase | S-Alkyl-L-cysteine S-oxide ⇌ 2-aminoacrylic acid + Alkyl sulfenate | cytosol | - | KAS_RS0106600 or WP_032497620.1 | -
H2O2OR: thiol-containing-reductant:hydroperoxide oxidoreductase | 2 Aryl thiol + Hydroperoxide ⇌ H2O + alcohol + Oxidized thiol-containing reductant (R-S-S-R) | cytosol | - | ahpC [WP_002263620.1] | -
MESAAOR: 2-mercaptoethanesulfonate,acetoacetate:NADP+ oxidoreductase | Acetoacetate + Coenzyme M + NADP+ ⇌ CO2 + NADPH + 2-(2-Oxopropylthio)ethanesulfonate | cytosol | - | WP_002267025.1 | -
MPTGPH: S-Methyl-3-phospho-1-thio-D-glycerate phosphohydrolase | H2O + S-Methyl-3-phospho-1-thio-D-glycerate ⇌ H+ + S-Methyl-1-thio-D-glycerate + phosphate | cytosol | - | KAS_RS0105695 | -
TRDRr: Thioredoxin reductase (EC 1.8.1.9) | H+ + NADPH + Oxidized thioredoxin ⇌ NADP+ + Reduced thioredoxin | cytosol | 1.8.1.9 | KAS_RS0103925 or KAS_RS0102110 | -
TSULST: Thiosulfate thiol sulfurtransferase | 2 Reduced glutathione + thiosulfate(2-) ⇌ Oxidized glutathione + Hydrogen sulfide + Sulfite | cytosol | - | I6L88_RS04155 [WP_002262287.1] or KAS_RS0104775 or WP_002269033.1 | -
H2SO: Hydrogen sulfide oxidation | Hydrogen sulfide + 2 O2 → 2 H+ + sulfate | cytosol | - | - | -